Terpenoid backbone biosynthesis in Escherichia coli DEC12A
Subsystem of AGORA2 Escherichia coli DEC12A, a genome-scale metabolic model of Escherichia coli DEC12A, version 2.01. It holds 20 reactions and 17 genes.

reaction | equation | compartment | EC | gene rule | PMID
DXPS: 1-deoxy-D-xylulose 5-phosphate synthase | Glyceraldehyde 3-phosphate + proton + Pyruvate -> Carbon dioxide + 1-deoxy-D-xylulose 5-phosphate | cytosol | 4.1.3.37 | 868191.3.561.peg | -
DXPRIr: 1-deoxy-D-xylulose reductoisomerase, reversible | 1-deoxy-D-xylulose 5-phosphate + proton + Nicotinamide adenine dinucleotide phosphate - reduced <-> 2-C-methyl-D-erythritol 4-phosphate + Nicotinamide adenine dinucleotide phosphate | cytosol | 1.1.1.267 | BE86_RS23430 or WP_000811923.1 | -
MEPCT: 2-C-methyl-D-erythritol 4-phosphate cytidylyltransferase | 2-C-methyl-D-erythritol 4-phosphate + CTP + proton -> 4-(cytidine 5-diphospho)-2-C-methyl-D-erythritol + Diphosphate | cytosol | 2.7.7.60 | WP_000246138.1 or BE86_RS10150 | -
CDPMEK: 4-(cytidine 5-diphospho)-2-C-methyl-D-erythritol kinase | 4-(cytidine 5-diphospho)-2-C-methyl-D-erythritol + ATP -> 2-phospho-4-(cytidine 5-diphospho)-2-C-methyl-D-erythritol + ADP + proton | cytosol | 2.7.1.148 | BE86_RS18250 | -
MECDPS: 2-C-methyl-D-erythritol 2,4-cyclodiphosphate synthase | 2-phospho-4-(cytidine 5-diphospho)-2-C-methyl-D-erythritol -> 2-C-methyl-D-erythritol 2,4-cyclodiphosphate + CMP | cytosol | 4.6.1.12 | WP_001219242.1 or BE86_RS10155 | -
MECDPDH2: 2C-methyl-D-erythritol 2,4 cyclodiphosphate dehydratase | 2-C-methyl-D-erythritol 2,4-cyclodiphosphate + Nicotinamide adenine dinucleotide - reduced -> 1-hydroxy-2-methyl-2-(E)-butenyl 4-diphosphate + Water + Nicotinamide adenine dinucleotide | cytosol | 1.17.7.1 | BE86_RS11170 | -
DMPPS: 1-hydroxy-2-methyl-2-(E)-butenyl 4-diphosphate reductase (dmpp) | 1-hydroxy-2-methyl-2-(E)-butenyl 4-diphosphate + proton + Nicotinamide adenine dinucleotide - reduced -> Dimethylallyl diphosphate + Water + Nicotinamide adenine dinucleotide | cytosol | 1.17.1.2 | BE86_RS24125 or WP_001166395.1 | -
DMADPMAT: Dimethylallyl-diphosphate:aspulvinone-E dimethylallyltransferase | Aspulvinone E + 2 Dimethylallyl diphosphate <-> Aspulvinone H + 2 Diphosphate | cytosol | - | BE86_RS03270 | -
DMPPS2r: 4-hydroxy-3-methylbut-2-enyl diphosphate reductase (NADP), reversible | 1-hydroxy-2-methyl-2-(E)-butenyl 4-diphosphate + proton + Nicotinamide adenine dinucleotide phosphate - reduced <-> Dimethylallyl diphosphate + Water + Nicotinamide adenine dinucleotide phosphate | cytosol | 1.17.1.2 | BE86_RS24125 or WP_001166395.1 | -
LCNGDMAT: dimethylallyl-diphosphate:leachianone-G 2-dimethylallyltransferase | Dimethylallyl diphosphate + Leachianone G <-> Diphosphate + Sophoraflavanone G | cytosol | - | BE86_RS02215 | -
NGNDMAT: dimethylallyl-diphosphate:naringenin 8-dimethylallyltransferase | Dimethylallyl diphosphate + Naringenin <-> Flavaprenin + Diphosphate | cytosol | - | BE86_RS03905 | -
IPDPS: 1-hydroxy-2-methyl-2-(E)-butenyl 4-diphosphate reductase (ipdp) | 1-hydroxy-2-methyl-2-(E)-butenyl 4-diphosphate + proton + Nicotinamide adenine dinucleotide - reduced -> Water + Isopentenyl diphosphate + Nicotinamide adenine dinucleotide | cytosol | 1.17.1.2 | WP_001166395.1 or BE86_RS24125 | -
GGTT: geranylgeranyltranstransferase | 2-trans,6-trans,10-trans-geranylgeranyl diphosphate(3-) + Isopentenyl diphosphate -> all-trans-Pentaprenyl diphosphate + Diphosphate | cytosol | 2.5.1.81 | BE86_RS07610 or WP_001047340.1 | -
PPTT: trans-pentaprenyltranstransferase | Isopentenyl diphosphate + all-trans-Pentaprenyl diphosphate -> all-trans-Hexaprenyl diphosphate + Diphosphate | cytosol | 2.5.1.90 | BE86_RS07610 or WP_001047340.1 | -
HEXTT: trans-hexaprenyltranstransferase | all-trans-Hexaprenyl diphosphate + Isopentenyl diphosphate -> all-trans-Heptaprenyl diphosphate + Diphosphate | cytosol | 2.5.1.30 | WP_001047340.1 or BE86_RS07610 | -
HETT: all-trans-Heptaprenyltransferase | all-trans-Heptaprenyl diphosphate + Isopentenyl diphosphate -> all-trans-Octaprenyl diphosphate + Diphosphate | cytosol | 2.5.1.90 | BE86_RS07610 or WP_001047340.1 | -
PREN: prenyl transferase | Farnesyl diphosphate + 4 Isopentenyl diphosphate -> all-trans-Heptaprenyl diphosphate + 4 Diphosphate | cytosol | 2.5.1.30 | - | -
IPDPS2: isopentenyl-diphosphateNAD(P)+ oxidoreductase | 1-hydroxy-2-methyl-2-(E)-butenyl 4-diphosphate + proton + Nicotinamide adenine dinucleotide phosphate - reduced -> Water + Isopentenyl diphosphate + Nicotinamide adenine dinucleotide phosphate | cytosol | 1.17.1.2 | WP_001166395.1 or BE86_RS24125 | -
PCYSOR: S-prenyl-L-cysteine:oxygen oxidoreductase | Water + O2 + Prenyl-L-cysteine -> L-cysteine + Hydrogen peroxide + Prenal | cytosol | - | WP_001295196.1 | -
SDPNPT: solanesyl-diphosphate:4-hydroxybenzoate nonaprenyltransferase | 4-hydroxybenzoate + all-trans-Nonaprenyl diphosphate; solanesyl diphosphate <-> Nonaprenyl-4-hydroxybenzoate + Diphosphate | cytosol | - | BE86_RS03270 | -